Cardiolipin Biosynthesis CL(18:4(6Z,9Z,12Z,15Z)/22:5(4Z,7Z,10Z,13Z,16Z)/22:5(4Z,7Z,10Z,13Z,16Z)/20:5(5Z,8Z,11Z,14Z,17Z)) (SMP0253505)

Organism: Homo sapiens
Category: Metabolite Pathway / Metabolic

Reactions among these elements
1. Dihydroxyacetone phosphate + NADH => Glycerol 3-phosphate + NAD; catalyst: Glycerol-3-phosphate dehydrogenase [NAD(+)], cytoplasmic (GPD1)
2. Stearidonoyl-CoA + Glycerol 3-phosphate => Coenzyme A + LysoPA(18:4(6Z,9Z,12Z,15Z)/0:0); catalyst: Glycerol-3-phosphate acyltransferase (GPAM)
3. LysoPA(18:4(6Z,9Z,12Z,15Z)/0:0) + Osbondoyl-CoA => Coenzyme A + PA(18:4(6Z,9Z,12Z,15Z)/22:5(4Z,7Z,10Z,13Z,16Z)); catalyst: 1-Acyl-sn-glycerol-3-phosphate acyltransferase epsilon

Proteins
Glycerol-3-phosphate dehydrogenase [NAD(+)], cytoplasmic (GPD1, P21695); 1-Acyl-sn-glycerol-3-phosphate acyltransferase epsilon (AGPAT5, Q9NUQ2); Phosphatidate cytidylyltransferase 2 (CDS2, O95674); CDP-diacylglycerol--glycerol-3-phosphate 3-phosphatidyltransferase, mitochondrial (PGS1, Q32NB8); Phosphatidylglycerophosphatase and protein-tyrosine phosphatase 1 (PTPMT1, Q8WUK0); Cardiolipin synthase (CRLS1, Q9UJA2); Glycerol-3-phosphate acyltransferase

Genes in the diagram
GPAM

Metabolites
Coenzyme A; Cytidine monophosphate; Cytidine triphosphate; Dihydroxyacetone phosphate; Glycerol 3-phosphate; Hydrogen Ion; LysoPA(18:4(6Z,9Z,12Z,15Z)/0:0); NAD; NADH; Osbondoyl-CoA; PA(18:4(6Z,9Z,12Z,15Z)/22:5(4Z,7Z,10Z,13Z,16Z)); PG(16:0/16:0); Phosphate; Pyrophosphate; Stearidonoyl-CoA; Water

Summary
Cardiolipin (CL) is an important component of the inner mitochondrial membrane where it constitutes about 20% of the total lipid composition. It is essential for the optimal function of numerous enzymes that are involved in mitochondrial energy metabolism (Wikipedia). Cardiolipin biosynthesis occurs mainly in the mitochondria, but there also exists an alternative synthesis route for CDP-diacylglycerol that takes place in the endoplasmic reticulum. This second route may supplement this pathway. All membrane-localized enzymes are coloured dark green in the image. First, dihydroxyacetone phosphate (or glycerone phosphate) from glycolysis is used by the cytosolic enzyme glycerol-3-phosphate dehydrogenase [NAD(+)] to synthesize sn-glycerol 3-phosphate. Second, the mitochondrial outer membrane enzyme glycerol-3-phosphate acyltransferase esterifies an acyl-group to the sn-1 position of sn-glycerol 3-phosphate to form 1-acyl-sn-glycerol 3-phosphate (lysophosphatidic acid or LPA). Third, the enzyme 1-acyl-sn-glycerol-3-phosphate acyltransferase converts LPA into phosphatidic acid (PA or 1,2-diacyl-sn-glycerol 3-phosphate) by esterifying an acyl-group to the sn-2 position of the glycerol backbone. PA is then transferred to the inner mitochondrial membrane to continue cardiolipin synthesis. Fourth, magnesium-dependent phosphatidate cytidylyltransferase catalyzes the conversion of PA into CDP-diacylglycerol. Fifth, CDP-diacylglycerol--glycerol-3-phosphate 3-phosphatidyltransferase synthesizes phosphatidylglycerophosphate (PGP). Sixth, phosphatidylglycerophosphatase and protein-tyrosine phosphatase dephosphorylates PGP to form phosphatidylglycerol (PG). Last, cardiolipin synthase catalyzes the synthesis of cardiolipin by transferring a phosphatidyl group from a second CDP-diacylglycerol to PG. It requires a divalent metal cation cofactor.

References
PMID 16678169, PMID 21173190, PMID 22409430, PMID 18238778, PMID 16460752, PMID 24549054, PMID 7772607, PMID 14702039, PMID 17974005